One subsystem of SRR9220622.asm1 (Gibbons-Lab/2021_microbiome_course_data), a genome-scale metabolic model of an organism or community that the file does not name: 6 reactions and 11 genes.
The model file names no subsystems; reactions are grouped by the subsystem or pathway that their identifiers have in BiGG, VMH, KEGG or MetaCyc, so a group may be only a fragment of its pathway.

- L 4 Hydroxyglutamate semialdehyde + H2O + NAD+ ⇌ L erythro 4 Hydroxyglutamate + 2 H+ + NADH in the cytosol. 4HGLSD (EC 1.2.1.88), encoded by k141_518_139. Rhea 31243, 31244; KEGG R05051; MetaNetX MNXR95015.
- Dehydroglycine + H2O + H+ → Glyoxylate + Ammonium in the cytosol. Dehydroglycine Hydratase, spontaneous (no gene).
- 2 Glyoxylate + H+ → 2-Hydroxy-3-oxopropanoate + CO2 in the cytosol. Glyoxalate carboligase (EC 4.1.1.47), encoded by k141_166_18 or k141_49_8. Rhea 10136, 10137; KEGG R00013; MetaNetX MNXR100303.
- Glyoxylate + H+ + NADH → Glycolate + NAD+ in the cytosol. Glycolate dehydrogenase (NAD) (EC 1.1.1.26, 1.1.1.29, 1.1.1.79), encoded by k141_172_16 or k141_321_55 or k141_518_128 or (k141_136_8 and k141_136_9) or (k141_136_7 and k141_136_8 and k141_136_9). Rhea 18229, 18230; KEGG R00717; MetaNetX MNXR100331.
- Glyoxylate + H+ + NADPH → Glycolate + NADP+ in the cytosol. Glycolate dehydrogenase (NADP) (EC 1.1.1.79), encoded by k141_172_16 or k141_518_128. Rhea 10992, 10993; KEGG R00465; MetaNetX MNXR100332.
- ATP + (R)-Glycerate → 3-Phospho-D-glycerate + ADP + H+ in the cytosol. Glycerate kinase (EC 2.7.1.31), encoded by k141_166_24 or k141_321_54. Rhea 23516, 23517; KEGG R01514; MetaNetX MNXR100328.

Subsystem: Glyoxylate Metabolism